One subsystem of Path2Models BMID000000141987, a genome-scale metabolic model of Acinetobacter calcoaceticus (strain PHEA-2): 9 reactions and 10 genes.
The model assigns no subsystems; reactions are grouped by the KEGG pathway of their KEGG reaction, so a group may be only a fragment of its pathway. Arrows are two-way because the pipeline did not curate directions.

reaction | equation | compartment | EC | gene rule | PMID
D-glyceraldehyde-3-phosphate aldose-ketose-isomerase | glycerone phosphate ⇌ D-glyceraldehyde 3-phosphate | intracellular | 5.3.1.1 | tpiA [BDGL_003241] or MetaCyc_GH86_3306_MONOMER | -
1D-myo-Inositol 4-phosphate phosphohydrolase | H2O + 1D-myo-inositol 4-phosphate(2-) ⇌ myo-inositol + phosphate | intracellular | 3.1.3.25 | suhB [BDGL_002568] | -
1D-myo-Inositol 3-phosphate phosphohydrolase | H2O + 1D-myo-inositol 3-phosphate(2-) ⇌ myo-inositol + phosphate | intracellular | 3.1.3.25 | suhB [BDGL_002568] or MetaCyc_GH86_2614_MONOMER | -
1D-myo-Inositol 1-phosphate phosphohydrolase | H2O + 1D-myo-inositol 1-phosphate(2-) ⇌ myo-inositol + phosphate | intracellular | 3.1.3.25 | suhB [BDGL_002568] | -
1-Phosphatidyl-D-myo-inositol inositolphosphohydrolase | H2O + a 1-phosphatidyl-1D-myo-inositol ⇌ 1,2-diacyl-sn-glycerol + 1D-myo-inositol 1-phosphate(2-) | intracellular | 3.1.4.3, 4.6.1.13 | plcN [BDGL_001526] or plcN [BDGL_002961] | -
1-Phosphatidyl-1D-myo-inositol-4,5-bisphosphate inositoltrisphosphohydrolase | H2O + 1-phosphatidyl-1D-myo-inositol 3,4-bisphosphate ⇌ H(+) + 1D-myo-inositol 1,4,5-trisphosphate + 1,2-diacyl-sn-glycerol | intracellular | 3.1.4.11 | MetaCyc_GH86_1538_MONOMER or MetaCyc_GH86_3015_MONOMER | -
1D-myo-inositol-3-phosphate lyase (isomerizing) | beta-D-glucose 6-phosphate(2-) ⇌ 1D-myo-inositol 3-phosphate(2-) | intracellular | 5.5.1.4 | - | -
3-Oxopropanoate:NAD+ oxidoreductase (decarboxylating, CoA-acetylating) | CoA + 3-oxopropanoate + NAD(+) ⇌ NADH(2-) + CO(2) + acetyl-CoA(4-) | intracellular | 1.2.1.-, 1.2.1.18, 1.2.1.27 | mmsA1 [BDGL_001264] or mmsA [BDGL_003028] or MetaCyc_GH86_1276_MONOMER | -
3-Oxopropanoate:NADP+ oxidoreductase (decarboxylating, CoA-acetylating) | CO(2) + acetyl-CoA(4-) + NADPH ⇌ CoA + 3-oxopropanoate + NADP(+) | intracellular | 1.2.1.-, 1.2.1.18 | mmsA1 [BDGL_001264] or mmsA [BDGL_003028] | -

Subsystem: Inositol phosphate metabolism